AGORA2 Streptococcus agalactiae CCUG 39096 A: Tyrosine metabolism
Organism: Streptococcus agalactiae CCUG 39096 A
3 reactions and 9 genes.

- 3,4-Dihydroxymandelaldehyde + proton + Nicotinamide adenine dinucleotide - reduced ⇌ 3,4-Dihydroxyphenylethyleneglycol + Nicotinamide adenine dinucleotide in the cytosol. 3, 4-Dihydroxyphenylethyleneglycol:NAD+ Oxidoreductase (EC 1.1.1.1), encoded by SAG0067_RS118070 or QOR44_RS07990 [WP_001200719.1] or SAG0067_RS118065.
- ATP + proton + Protein tyrosine ⇌ Protein Tyrosine Phosphate + ADP in the cytosol. ATP:[protein]-L-tyrosine O-phosphotransferase (receptor-type), encoded by WP_000162286.1 or WP_000728124.1 or WP_000884290.1 or WP_001215135.1.
- 2-Oxoglutarate + L-tyrosine ⇌ 3-(4-hydroxyphenyl)pyruvate + L-glutamate in the cytosol. Tyrosine Transaminase (EC 2.6.1.1, 2.6.1.5, 2.6.1.57, 2.6.1.9), encoded by 1154816.3.627_18.peg or 1154816.3.744_21.peg.

Genes: SAG0067_RS118070, QOR44_RS07990, SAG0067_RS118065, WP_000162286.1, WP_000728124.1, WP_000884290.1, WP_001215135.1, 1154816.3.627_18.peg, 1154816.3.744_21.peg